One subsystem of Phenylobacterium-zucineum (paromita98/RECONSTRUCTION-OF-GENOME-SCALE-METABOLIC-MODEL), a genome-scale metabolic model of Phenylobacterium zucineum: 16 reactions and 13 genes.

1. Acetyl-CoA:acetyl-CoA C-acetyltransferase, EC 2.3.1.9
   2 Acetyl-CoA <-> CoA + Acetoacetyl-CoA  (cytosol)
   Genes: NC_011144_1_1249111_1247864 or NC_011144_1_2245783_2244569 or NC_011144_1_2677146_2675965 or NC_011144_1_2871891_2870728 or NC_011144_1_3651534_3652730 or NC_011144_1_438655_439815 or NC_011144_1_840349_839177

2. (R)-3-Hydroxybutanoyl-CoA:NADP+ oxidoreductase, EC 1.1.1.36
   H+ + NADPH + Acetoacetyl-CoA -> NADP + (R)-3-Hydroxybutanoyl-CoA  (cytosol)
   Genes: NC_011144_1_3649511_3651433

3. (3R)-3-Hydroxybutanoyl-CoA hydro-lyase, EC 4.2.1.150
   (R)-3-Hydroxybutanoyl-CoA <-> H2O + Crotonyl-CoA  (cytosol)

4. (S)-3-Hydroxybutanoyl-CoA hydro-lyase, EC 4.2.1.150
   (S)-3-Hydroxybutyryl-CoA <-> H2O + Crotonyl-CoA  (cytosol)

5. rxn03874, EC 4.2.1.150
   H+ + H2O + Crotonyl-CoA <-> 3-Hydroxybutanoyl-CoA  (cytosol)

6. (S)-3-Hydroxybutanoyl-CoA:NADP+ oxidoreductase, EC 1.1.1.36
   2 H+ + NADPH + Acetoacetyl-CoA -> NADP + 3-Hydroxybutanoyl-CoA  (cytosol)
   Genes: NC_011144_1_3649511_3651433 or NC_011144_1_3580677_3581516

7. 3_Hydroxybutyryl_CoA_reductase, EC 1.1.1.36
   NAD + M_3_Hydroxybutyryl_CoA <-> 2 H+ + NADH + Acetoacetyl-CoA  (cytosol)
   Genes: NC_011144_1_3649511_3651433

8. butanoyl-CoA:acetyl-CoA C-butanoyltransferase, EC 2.3.1.9, 2.3.1.16
   Acetyl-CoA + Butyryl-CoA <-> CoA + 3-Oxohexanoyl-CoA  (cytosol)
   Genes: NC_011144_1_3651537_3652730 or NC_011144_1_438649_439815

9. (3R)-3-Hydroxyacyl-CoA:NADP+ oxidoreductase, EC 1.1.1.36
   H+ + NADPH + 3-Oxohexanoyl-CoA <-> NADP + (R)-Hydroxyhexanoyl-CoA  (cytosol)
   Genes: NC_011144_1_3649511_3651433

10. (S)-Malate:CoA ligase (ADP-forming), EC 6.2.1.9
   ATP + CoA + L-Malate -> ADP + Phosphate + Malyl-CoA  (cytosol)
   Genes: NC_011144_1_146943_148136 and NC_011144_1_148147_149022

11. Methylmalonyl-CoA epimerase, EC 5.1.99.1
   L-methylmalonyl-CoA <-> D-methylmalonyl-CoA  (cytosol)

12. (3R)-3-Hydroxyacyl-CoA:NADP+ oxidoreductase, EC 1.1.1.36
   NADP + (R)-3-Hydroxyacyl-CoA <-> H+ + NADPH + 3-Oxoacyl-CoA  (cytosol)
   Genes: NC_011144_1_3649511_3651433

13. (3R)-3-Hydroxyacyl-CoA:NADP+ oxidoreductase, EC 1.1.1.36
   H+ + NADPH + 3-Oxodecanoyl-CoA <-> NADP + (R)-Hydroxydecanoyl-CoA  (cytosol)
   Genes: NC_011144_1_3649511_3651433

14. (R)-Hydroxyacyl-CoA:NADP oxidoreductase, EC 1.1.1.36
   H+ + NADPH + 3-Oxododecanoyl-CoA <-> NADP + (R)-3-Hydroxydodecanoyl-CoA  (cytosol)
   Genes: NC_011144_1_3649511_3651433

15. (3R)-3-Hydroxyacyl-CoA:NADP+ oxidoreductase, EC 1.1.1.36
   H+ + NADPH + 3-Oxotetradecanoyl-CoA <-> NADP + (R)-3-hydroxytetradecanoyl-coa  (cytosol)
   Genes: NC_011144_1_3649511_3651433

16. (3R)-3-Hydroxyacyl-CoA:NADP+ oxidoreductase, EC 1.1.1.36
   H+ + NADPH + 3-Oxooctanoyl-CoA <-> NADP + (R)-Hydroxyoctanoyl-CoA  (cytosol)
   Genes: NC_011144_1_3649511_3651433

Genes: NC_011144_1_1249111_1247864, NC_011144_1_2245783_2244569, NC_011144_1_2677146_2675965, NC_011144_1_2871891_2870728, NC_011144_1_3651534_3652730, NC_011144_1_438655_439815, NC_011144_1_840349_839177, NC_011144_1_3651537_3652730, NC_011144_1_438649_439815, NC_011144_1_146943_148136, NC_011144_1_148147_149022, NC_011144_1_3649511_3651433, NC_011144_1_3580677_3581516

Subsystem: ethylmalonyl-CoA pathway